Pathway: ABC transporters - Marinobacter sp. LQ44
KEGG pathway mlq02010
Organism: Marinobacter sp. LQ44 (Prokaryotes > Bacteria > other Gammaproteobacteria > Marinobacter)
The steps and any description are KEGG's general ones. This genome's genes are matched to them by orthology.
Class: Environmental Information Processing > Membrane transport

Interactions and regulation (reference wiring, genes placed by orthology):
- Sulfate/Thiosulfate is linked to the complex of ASQ50_01830 [cysA] + cysW + ASQ50_01820 [cysU] + ASQ50_01815 [cysP] (relation type not given).
- Orthophosphate is linked to the complex of ASQ50_12320 [pstB] + ASQ50_12315 [pstA] + ASQ50_12310 [pstC] + ASQ50_12305 [pstS]/ASQ50_12910 [pstS] (relation type not given).
- Tungstate is linked to the complex of ASQ50_09070 [tupC] + ASQ50_09065 [tupB] + ASQ50_09075 [tupA] (relation type not given).
- Nitrate/Nitrite/Cyanate is linked to the complex of ASQ50_10010 [nrtC]/ASQ50_17555 [nrtC] + ASQ50_10005 [nrtB]/ASQ50_17550 [nrtB] + ASQ50_10000 [nrtA]/ASQ50_17545 [nrtA] (relation type not given).
- L-Glutamine is linked to the complex of ASQ50_06460 [glnQ] + ASQ50_06455 [glnP] + ASQ50_06450 [glnH] (relation type not given).
- Orthophosphoric monoester is linked to the complex of ASQ50_01155 [phnC]/ASQ50_14225 [phnC] + ASQ50_01150 [phnE]/ASQ50_14215 [phnE] + ASQ50_01160 [phnD]/ASQ50_08665 [phnD]/ASQ50_14220 [phnD] (relation type not given).
- Spermidine/Putrescine is linked to the complex of ASQ50_09475 [potA] + potB + potC + potD (relation type not given).
- Fe3+ is linked to the complex of ASQ50_15915 [afuC]/ASQ50_16455 [afuC] + ASQ50_02560 [afuB]/ASQ50_15910 [afuB] + ASQ50_02555 [afuA]/ASQ50_15920 [afuA] (relation type not given).
- Molybdate is linked to the complex of ASQ50_07590 [modC] + ASQ50_07585 [modB] + ASQ50_07580 [modA] (relation type not given).
- Lipoprotein is linked to the complex of ASQ50_20110 [lolD] + ASQ50_20105 [lolC_E_F] (relation type not given).
- Putrescine is linked to the complex of ASQ50_17240 [potI] + ASQ50_17250 [potG] + ASQ50_17255 [potF] + ASQ50_17245 [potH] (relation type not given).
- L-Arginine/L-Ornithine is linked to the complex of ASQ50_07450 [aotP] + ASQ50_07460 [aotQ] + ASQ50_07465 [aotM] + ASQ50_07455 [aotJ] (relation type not given).
- Lipopolysaccharide is linked to the complex of ASQ50_04860 [lptB] + ASQ50_03270 [lptG] + ASQ50_03275 [lptF] (relation type not given).
- Heme is linked to the complex of ASQ50_19015 [ccmA] + ASQ50_19020 [ccmB] + ASQ50_19025 [ccmC] (relation type not given).
- Maltose/Maltodextrin is linked to the complex of ASQ50_19785 [malK] + malG + malF + malE (relation type not given).
- Galactose oligosaccharide/Cyclomaltodextrin/Maltodextrin is linked to ASQ50_19785 [malK] (relation type not given).
- L-Valine/L-Leucine/L-Isoleucine is linked to the complex of livF/ASQ50_13300 [livF]/ASQ50_17385 [livF] + livG/ASQ50_13295 [livG]/ASQ50_17380 [livG] + livM/ASQ50_13315 [livM]/ASQ50_17400 [livM] + ASQ50_07620 [livH]/ASQ50_13310 [livH]/ASQ50_17395 [livH] + ASQ50_07615 [livK] group (ASQ50_07615 [livK], ASQ50_13305 [livK], ASQ50_17390 [livK], ASQ50_19805 [livK]) (relation type not given).
- Mannitol/D-Sorbitol is linked to ASQ50_19785 [malK] (relation type not given).
- D-Methionine is linked to the complex of ASQ50_09890 [metN] + ASQ50_09885 [metI] + ASQ50_09880 [metQ] (relation type not given).
- Urea is linked to the complex of ASQ50_06260 [urtE]/ASQ50_11050 [urtE] + ASQ50_06265 [urtD]/ASQ50_11045 [urtD] + ASQ50_06270 [urtC]/ASQ50_11040 [urtC] + ASQ50_06275 [urtB]/ASQ50_11035 [urtB] + ASQ50_06280 [urtA]/ASQ50_11030 [urtA] (relation type not given).
- alpha,alpha-Trehalose/Maltose is linked to ASQ50_19785 [malK] (relation type not given).
- Phospholipid is linked to the complex of ASQ50_02040 [mlaF]/ASQ50_04835 [mlaF] + ASQ50_02035 [mlaE]/ASQ50_04830 [mlaE] + ASQ50_04820 [mlaC] + ASQ50_02045 [mlaD]/ASQ50_04825 [mlaD] + ASQ50_04815 [mlaB] (relation type not given).
- Fe(III)hydroxamate is linked to the complex of ASQ50_16940 [fhuD] + ASQ50_16935 [fhuB] + ASQ50_16945 [fhuC] (relation type not given).
- Zinc cation is linked to the complex of znuC + ASQ50_11590 [znuB] + ASQ50_19400 [znuA] (relation type not given).

Genes:
- ASQ50_01815: thiosulfate transporter subunit [K02048]
- ASQ50_01820: sulfate/thiosulfate transporter subunit [K02046]
- cysW (ASQ50_01825): sulfate/thiosulfate transporter permease subunit [K02047]
- ASQ50_01830: sulfate ABC transporter ATP-binding protein [K02045; EC 7.3.2.3]
- ASQ50_09075: sulfate transporter [K05772]
- ASQ50_09065: ABC transporter permease [K05773]
- ASQ50_09070: ABC transporter ATP-binding protein [K06857; EC 7.3.2.6]
- ASQ50_10000: nitrate ABC transporter substrate-binding protein [K15576]
- ASQ50_17545: nitrate ABC transporter substrate-binding protein [K15576]
- ASQ50_10005: nitrate ABC transporter permease [K15577]
- ASQ50_17550: nitrate ABC transporter, permease protein [K15577]
- ASQ50_10010: bacitracin ABC transporter ATP-binding protein [K15578; EC 7.3.2.4]
- ASQ50_17555: nitrate/sulfonate/bicarbonate ABC transporter ATP-binding protein [K15578; EC 7.3.2.4]
- ASQ50_07580: molybdate ABC transporter substrate-binding protein [K02020]
- ASQ50_07585: molybdenum ABC transporter permease subunit [K02018]
- ASQ50_07590: molybdenum ABC transporter ATP-binding protein [K02017; EC 7.3.2.5]
- ASQ50_02555: iron ABC transporter substrate-binding protein [K02012]
- ASQ50_15920: Fe(3+) ABC transporter substrate-binding protein [K02012]
- ASQ50_02560: iron ABC transporter permease [K02011]
- ASQ50_15910: iron ABC transporter permease [K02011]
- ASQ50_15915: ABC transporter [K02010; EC 7.2.2.7]
- ASQ50_16455: iron ABC transporter ATP-binding protein [K02010; EC 7.2.2.7]
- potD (ASQ50_09460): spermidine/putrescine ABC transporter substrate-binding protein [K11069]
- potC (ASQ50_09465): spermidine/putrescine ABC transporter permease PotC [K11070]
- potB (ASQ50_09470): spermidine/putrescine ABC transporter permease [K11071]
- ASQ50_09475: putrescine/spermidine ABC transporter ATP-binding protein [K11072; EC 7.6.2.11]
- ASQ50_17255: spermidine/putrescine ABC transporter substrate-binding protein [K11073]
- ASQ50_17240: spermidine/putrescine ABC transporter permease [K11074]
- ASQ50_17245: spermidine/putrescine ABC transporter permease [K11075]
- ASQ50_17250: transporter [K11076; EC 7.6.2.16]
- malE (ASQ50_19770): maltose ABC transporter substrate-binding protein MalE [K10108]
- malF (ASQ50_19775): maltose transporter [K10109]
- malG (ASQ50_19780): maltose transporter permease [K10110]
- ASQ50_19785: ABC transporter [K10111; EC 7.5.2.-]
- ASQ50_04820: toluene tolerance protein [K07323]
- ASQ50_02045: ABC transporter permease [K02067]
- ASQ50_04825: outer membrane lipid asymmetry maintenance protein MlaD [K02067]
- ASQ50_02035: ABC transporter permease [K02066]
- ASQ50_04830: ABC transporter permease [K02066]
- ASQ50_04815: NTP-binding protein [K07122]
- ASQ50_02040: ABC transporter ATP-binding protein [K02065]
- ASQ50_04835: ABC transporter ATP-binding protein [K02065]
- ASQ50_12305: phosphate ABC transporter substrate-binding protein [K02040]
- ASQ50_12910: phosphate ABC transporter substrate-binding protein [K02040]
- ASQ50_12310: phosphate ABC transporter permease [K02037]
- ASQ50_12315: phosphate ABC transporter permease [K02038]
- ASQ50_12320: phosphate ABC transporter ATP-binding protein [K02036; EC 7.3.2.1]
- ASQ50_01160: phosphonate ABC transporter substrate-binding protein [K02044]
- ASQ50_08665: phosphonate ABC transporter substrate-binding protein [K02044]
- ASQ50_14220: phosphate ABC transporter substrate-binding protein [K02044]
- ASQ50_01150: ABC transporter permease [K02042]
- ASQ50_14215: phosphonate ABC transporter, permease protein PhnE [K02042]
- ASQ50_01155: ABC transporter [K02041; EC 7.3.2.2]
- ASQ50_14225: phosphonate ABC transporter ATP-binding protein [K02041; EC 7.3.2.2]
- ASQ50_06450: hypothetical protein [K10036]
- ASQ50_06455: nickel transporter [K10037]
- ASQ50_06460: peptide ABC transporter ATP-binding protein [K10038; EC 7.4.2.1]
- ASQ50_07455: nickel transporter [K10022]
- ASQ50_07465: amino acid ABC transporter permease [K10023]
- ASQ50_07460: ABC transporter [K10024]
- ASQ50_07450: amino acid transporter [K10025; EC 7.4.2.1]
- ASQ50_07615: leucine ABC transporter subunit substrate-binding protein LivK [K01999]
- ASQ50_13305: ABC transporter permease [K01999]
- ASQ50_17390: ABC transporter permease [K01999]
- ASQ50_19805: branched-chain amino acid ABC transporter substrate-binding protein [K01999]
- ASQ50_07620: branched-chain amino acid transporter permease subunit LivH [K01997]
- ASQ50_13310: ABC transporter permease [K01997]
- ASQ50_17395: ABC transporter permease [K01997]
- livM (ASQ50_07625): branched-chain amino acid ABC transporter permease [K01998]
- ASQ50_13315: ABC transporter permease [K01998]
- ASQ50_17400: ABC transporter permease [K01998]
- livG (ASQ50_07630): ABC transporter ATP-binding protein [K01995]
- ASQ50_13295: ABC transporter ATP-binding protein [K01995]
- ASQ50_17380: ABC transporter ATP-binding protein [K01995]
- livF (ASQ50_07635): ABC transporter ATP-binding protein [K01996]
- ASQ50_13300: ABC transporter ATP-binding protein [K01996]
- ASQ50_17385: ABC transporter ATP-binding protein [K01996]
- ASQ50_09880: methionine ABC transporter substrate-binding protein [K02073]
- ASQ50_09885: metal ABC transporter permease [K02072]
- ASQ50_09890: methionine ABC transporter ATP-binding protein [K02071]
- ASQ50_06280: urea ABC transporter substrate-binding protein [K11959]
- ASQ50_11030: urea ABC transporter substrate-binding protein [K11959]
- ASQ50_06275: urea ABC transporter permease subunit UrtB [K11960]
- ASQ50_11035: urea ABC transporter permease subunit UrtB [K11960]
- ASQ50_06270: urea ABC transporter permease subunit UrtC [K11961]
- ASQ50_11040: urea ABC transporter permease subunit UrtC [K11961]
- ASQ50_06265: ABC transporter ATP-binding protein [K11962]
- ASQ50_11045: ABC transporter ATP-binding protein [K11962]
- ASQ50_06260: ABC transporter ATP-binding protein [K11963]
- ASQ50_11050: ABC transporter ATP-binding protein [K11963]
- ASQ50_00755: hypothetical protein [K13893]
- ASQ50_00750: microcin ABC transporter permease [K13894]
- ASQ50_00745: ABC transporter permease [K13895]
- ASQ50_00740: microcin ABC transporter ATP-binding protein [K13896]
- ASQ50_16940: ABC transporter substrate-binding protein [K23227]
- ASQ50_16935: Fe3+-hydroxamate ABC transporter permease FhuB [K23228]
- ASQ50_16945: iron ABC transporter substrate-binding protein [K10829; EC 7.2.2.16]
- ASQ50_19400: ABC transporter substrate-binding protein [K09815]
- ASQ50_11590: hypothetical protein [K09816]
- znuC (ASQ50_11595): Mn2+/Zn2+ABC transporter ATP-binding protein [K09817; EC 7.2.2.20]
- ASQ50_20105: cell division protein FtsX [K09808]
- ASQ50_20110: ABC transporter [K09810; EC 7.6.2.-]
- ASQ50_19030: heme exporter protein CcmD [K02196]
- ASQ50_19025: heme ABC transporter permease [K02195]
- ASQ50_19020: heme exporter protein CcmB [K02194]
- ASQ50_19015: heme ABC exporter ATP-binding protein CcmA [K02193; EC 7.6.2.5]
- ASQ50_03275: LPS export ABC transporter permease LptF [K07091]
- ASQ50_03270: LPS export ABC transporter permease LptG [K11720]
- ASQ50_04860: ABC transporter ATP-binding protein [K06861; EC 7.5.2.5]
- ASQ50_06590: hypothetical protein [K19341]
- ASQ50_06595: copper ABC transporter ATP-binding protein [K19340]
- ASQ50_11750: cell division protein [K09811]
- ASQ50_11745: cell division ATP-binding protein FtsE [K09812]
- ASQ50_20135: lipid ABC transporter permease/ATP-binding protein [K11085; EC 7.5.2.6]
- ASQ50_10785: metal ABC transporter permease [K24821]
- ASQ50_01080: thiol reductant ABC exporter subunit CydC [K16012]
- ASQ50_01085: thiol reductant ABC exporter subunit CydD [K16013]
- ASQ50_01980: MacB family efflux pump subunit [K05685; EC 7.6.2.-]
